Amino sugar and nucleotide sugar metabolism in Christensenellaceae bacterium Phil1
Subsystem of 1930012.0 (lanl/friendlyNets), a genome-scale metabolic model of Christensenellaceae bacterium Phil1. It holds 11 reactions and 7 genes.
The model file names no subsystems; reactions are grouped by the subsystem or pathway that their identifiers have in BiGG, VMH, KEGG or MetaCyc, so a group may be only a fragment of its pathway.

1. N-Acetyl-D-glucosamine-6-phosphate amidohydrolase (rxn01484_c0), EC 3.5.1.25
   N-Acetyl-D-glucosamine 6-phosphate + H2O <=> D-Glucosamine phosphate + Acetate  (cytosol)
   Genes: MCI7530288.1

2. D-glucosamine-6-phosphate aminohydrolase (ketol isomerizing) (rxn00552_c0), EC 3.5.99.6
   H2O + D-Glucosamine phosphate => NH3 + D-fructose-6-phosphate  (cytosol)
   Genes: MCI7531131.1

3. D-Glucosamine 1-phosphate 1,6-phosphomutase (rxn01485_c0), EC 5.4.2.10
   D-Glucosamine1-phosphate <=> D-Glucosamine phosphate  (cytosol)
   Genes: MCI7531130.1 or MCI7529907.1

4. UDP-N-acetylmuramate:NADP+ oxidoreductase (rxn02285_c0), EC 1.1.1.158, 1.3.1.98
   NADP + UDP-MurNAc <=> UDP-N-acetylglucosamine enolpyruvate + NADPH + H+  (cytosol)
   Genes: MCI7530337.1

5. N-Acetyl-D-glucosamine 1-phosphate 1,6-phosphomutase (rxn01505_c0), EC 5.4.2.3
   N-Acetyl-D-glucosamine 6-phosphate => N-Acetyl-D-glucosamine1-phosphate  (cytosol)

6. UTP:N-acetyl-alpha-D-glucosamine-1-phosphate uridylyltransferase (rxn00293_c0), EC 2.7.7.23
   UTP + N-Acetyl-D-glucosamine1-phosphate => PPi + UDP-N-acetylglucosamine  (cytosol)

7. Phosphoenolpyruvate:UDP-N-acetyl-D-glucosamine 1-carboxyvinyl-transferase (rxn00461_c0), EC 2.5.1.7
   UDP-N-acetylglucosamine + Phosphoenolpyruvate => Phosphate + UDP-N-acetylglucosamine enolpyruvate  (cytosol)
   Genes: MCI7530736.1 or MCI7530823.1

8. UDP-N-acetyl-D-glucosamine 4-epimerase (rxn00295_c0), EC 5.1.3.2, 5.1.3.7
   UDP-N-acetylglucosamine => UDP-N-acetyl-D-galactosamine  (cytosol)

9. chitobiose N-acetylglucosaminohydrolase (rxn00016_c0), EC 3.2.1.52
   Chitobiose + H2O => 2 N-Acetyl-D-glucosamine  (cytosol)

10. N-acetyl-D-glucosamine 2-epimerase (rxn00897_c0), EC 2.7.1.59, 5.1.3.8
   N-Acetyl-D-glucosamine => N-Acetyl-D-mannosamine  (cytosol)

11. N-acetyl-D-mannosamine N-acetylmannosaminohydrolase (rxn01953_c0), EC 3.2.1.-, 5.1.3.14
   N-Acetyl-D-mannosamine + UDP => H2O + UDP-N-acetyl-D-mannosamine  (cytosol)

Genes: MCI7530288.1, MCI7531131.1, MCI7530337.1, MCI7530736.1, MCI7530823.1, MCI7531130.1, MCI7529907.1